iYali4_corr (SysBioChalmers/Yarrowia_Multifactor): Transport, ER membrane to cell envelope
Organism: Yarrowia lipolytica CLIB122
11 reactions.

1. lignoceric acid transport, cell envelope-ER membrane
   lignoceric acid[en] <=> lignoceric acid[em]

2. cerotic acid transport, cell envelope-ER membrane
   cerotic acid[en] <=> cerotic acid[em]

3. zymosteryl palmitoleate transport, ER membrane-cell envelope
   zymosteryl palmitoleate[em] <=> zymosteryl palmitoleate[en]

4. zymosteryl oleate transport, ER membrane-cell envelope
   zymosteryl oleate[em] <=> zymosteryl oleate[en]

5. 1-phosphatidyl-1D-myo-inositol transport, ER membrane-cell envelope
   1-phosphatidyl-1D-myo-inositol[em] <=> 1-phosphatidyl-1D-myo-inositol[en]

6. phosphatidylcholine transport, ER membrane-cell envelope
   phosphatidylcholine[em] <=> phosphatidylcholine[en]

7. phosphatidylethanolamine transport, ER membrane-cell envelope
   phosphatidylethanolamine[em] <=> phosphatidylethanolamine[en]

8. phosphatidyl-L-serine transport, ER membrane-cell envelope
   phosphatidyl-L-serine[em] <=> phosphatidyl-L-serine[en]

9. phosphatidate transport, cell envelope-ER membrane
   phosphatidate[en] <=> phosphatidate[em]

10. 1-phosphatidyl-1D-myo-inositol 4-phosphate transport, cell envelope-ER membrane
   1-phosphatidyl-1D-myo-inositol 4-phosphate[en] <=> 1-phosphatidyl-1D-myo-inositol 4-phosphate[em]

11. 1-phosphatidyl-1D-myo-inositol 4,5-bisphosphate transport, cell envelope-ER membrane
   1-phosphatidyl-1D-myo-inositol 4,5-bisphosphate[en] <=> 1-phosphatidyl-1D-myo-inositol 4,5-bisphosphate[em]